GCF_019130895.1 (pascalaldo/bigg_models_data): Transport of unknown mechanism
Organism: an organism or community that the file does not name
5 reactions.
The model file names no subsystems; reactions are grouped by the subsystem or pathway that their identifiers have in BiGG, VMH, KEGG or MetaCyc, so a group may be only a fragment of its pathway.

reaction | equation | compartment | EC | gene rule | PMID
DH23t | 2,3-Dihydroxybenzoate [cytosol] + H+ [cytosol] -> 2,3-dihydroxybenzoate [extracellular space] | several | - | - | -
Boundary reactions, cytosol, both ways: Biotin.
Boundary reactions, extracellular space, leaves the system: Hydroxylamine.
Boundary reactions, extracellular space, both ways: Thiamin; Trimethylamine.